A KEGG organism pathway
Organism: Microbacterium sp. che218 (Prokaryotes > Bacteria > Actinomycetota > Microbacterium)
Projected from a reference pathway through KEGG orthologs, so not all of it need apply to this organism.
Only part of this genome's gene assignments is listed here.

Genes:
  dnaB (CHE218_21220): replicative DNA helicase [K02314; EC 5.6.2.3]
  dnaG (CHE218_04460): DNA primase [K02316; EC 2.7.7.101]
  polA (CHE218_06290): DNA polymerase I [K02335; EC 2.7.7.7]
  dnaE (CHE218_08590): DNA polymerase III subunit alpha [K02337; EC 2.7.7.7]
  dnaN (CHE218_20650): DNA polymerase III subunit beta [K02338; EC 2.7.7.7]
  holA (CHE218_04180): DNA polymerase III subunit delta [K02340; EC 2.7.7.7]
  CHE218_06950: 3'-5' exonuclease [K02342; EC 2.7.7.7]

The pathway described above: DNA replication - Microbacterium sp. che218
KEGG pathway micm03030
Class: Genetic Information Processing > Replication and repair

A complex network of interacting proteins and enzymes is required for DNA replication. Generally, DNA replication follows a multistep enzymatic pathway. At the DNA replication fork, a DNA helicase (DnaB or MCM complex) precedes the DNA synthetic machinery and unwinds the duplex parental DNA in cooperation with the SSB or RPA. On the leading strand, replication occurs continuously in a 5 to 3 direction, whereas on the lagging strand, DNA replication occurs discontinuously by synthesis and joining of short Okazaki fragments. In prokaryotes, the leading strand replication apparatus consists of a DNA polymerase (pol III core), a sliding clamp (beta), and a clamp loader (gamma delta complex). The DNA primase (DnaG) is needed to form RNA primers. Normally, during replication of the lagging-strand DNA template, an RNA primer is removed either by an RNase H or by the 5 to 3 exonuclease activity of DNA pol I, and the DNA ligase joins the Okazaki fragments. In eukaryotes, three DNA polymerases (alpha, delta, and epsilon) have been identified. DNA primase forms a permanent complex with DNA polymerase alpha. PCNA and RFC function as a clamp and a clamp loader. FEN 1 and RNase H1 remove the RNA from the Okazaki fragments and DNA ligase I joins the DNA.
